One subsystem of AGORA2 Acinetobacter baumannii BZICU 2, a genome-scale metabolic model of Acinetobacter baumannii BZICU 2, version 2.01: 13 reactions and 14 genes.

1. 4-amino-5-hydroxymethyl-2-methylpyrimidine synthetase
   5-amino-1-(5-phospho-D-ribosyl)imidazole + Water → 4-Amino-5-hydroxymethyl-2-methylpyrimidine + glycolaldehyde + 0.5 O2 + hydrogenphosphate  (cytosol)
   Genes: B312_RS0113830

2. hydroxymethylpyrimidine kinase (ATP), EC 2.7.1.49
   4-Amino-5-hydroxymethyl-2-methylpyrimidine + ATP → 4-Amino-2-methyl-5-phosphomethylpyrimidine + ADP + proton  (cytosol)
   Genes: B312_RS0118575

3. phosphomethylpyrimidine kinase, EC 2.7.4.7
   4-Amino-2-methyl-5-phosphomethylpyrimidine + ATP → 2-Methyl-4-amino-5-hydroxymethylpyrimidine diphosphate + ADP  (cytosol)
   Genes: 1210907.3.3599_18.peg

4. thiamine-phosphate diphosphorylase, EC 2.5.1.3
   2-Methyl-4-amino-5-hydroxymethylpyrimidine diphosphate + 4-Methyl-5-(2-phosphoethyl)-thiazole + proton → Diphosphate + Thiamin monophosphate  (cytosol)
   Genes: B312_RS0103340

5. thiamine-phosphate kinase, EC 2.7.4.16
   ATP + Thiamin monophosphate → ADP + Thiamine diphosphate  (cytosol)
   Genes: B312_RS0115355

6. Thiamine-phosphate diphosphorylase
   2-Methyl-4-amino-5-hydroxymethylpyrimidine diphosphate + 4-Methyl-5-[2-(phosphonooxy)ethyl]-1,3-thiazole-2-carboxylate + 2 proton ⇌ Carbon dioxide + Diphosphate + Thiamin monophosphate  (cytosol)
   Genes: 1210907.3.665_5.peg

7. 4-amino-2-methyl-5-phosphomethylpyrimidine synthetase
   5-amino-1-(5-phospho-D-ribosyl)imidazole + Water + Nicotinamide adenine dinucleotide → 4-Amino-2-methyl-5-phosphomethylpyrimidine + 2 Formate + 3 proton + Nicotinamide adenine dinucleotide - reduced  (cytosol)

8. 4-amino-2-methyl-5-phosphomethylpyrimidine synthetase
   5-amino-1-(5-phospho-D-ribosyl)imidazole + S-Adenosyl-L-methionine → 4-Amino-2-methyl-5-phosphomethylpyrimidine + carbon monoxide + 5-Deoxyadenosine + Formate + 2 proton + L-methionine  (cytosol)
   Genes: 1210907.3.2670_16.peg

9. Glycine oxidase, EC 1.4.3.19
   Glycine + O2 → Hydrogen peroxide + Iminoglycine  (cytosol)
   Genes: 1210907.3.1258.peg

10. Thiazole synthase
   1-deoxy-D-xylulose 5-phosphate + Iminoglycine + Thiocarboxy-[ThiS protein] ⇌ 2-[(2R,5Z)-2-Carboxy-4-methylthiazol-5(2H)-ylidene]ethyl phosphate + 2 Water + proton + [ThiS protein]  (cytosol)
   Genes: 1210907.3.489.peg

11. Glycine oxidase, EC 1.4.3.19, 1.4.3.3
   Glycine + Water + O2 → glyoxylate + Hydrogen peroxide + Ammonium  (cytosol)
   Genes: B312_RS0106420

12. hydroxyethylthiazole kinase, EC 2.7.1.50
   4-Methyl-5-(2-hydroxyethyl)-thiazole + ATP → 4-Methyl-5-(2-phosphoethyl)-thiazole + ADP + proton  (cytosol)
   Genes: B312_RS0101570

13. thiazole phosphate synthesis
   ATP + L-cysteine + 1-deoxy-D-xylulose 5-phosphate + L-tyrosine → 4-Hydroxy-benzyl alcohol + 4-Methyl-5-(2-phosphoethyl)-thiazole + L-alanine + AMP + Carbon dioxide + Water + proton + Diphosphate  (cytosol)
   Genes: unknown gene and B312_RS0111685 and unknown gene and B312_RS0102425 and B312_RS0102430 and unknown gene

Genes: B312_RS0113830, 1210907.3.2670_16.peg, 1210907.3.489.peg, 1210907.3.1258.peg, B312_RS0106420, B312_RS0101570, B312_RS0118575, 1210907.3.3599_18.peg, B312_RS0111685, B312_RS0102425, B312_RS0102430, B312_RS0115355, B312_RS0103340, 1210907.3.665_5.peg

Subsystem: Thiamine metabolism